One subsystem of AGORA2 Campylobacter jejuni subsp jejuni 84 25, a genome-scale metabolic model of Campylobacter jejuni subsp jejuni 84 25, version 2.01: 3 reactions and 3 genes.

- 6,7-dihydrobiopterin + H+ + NADH -> NAD+ + 5,6,7,8-tetrahydrobiopterin in the cytosol. 6, 7-Dihydropteridine Reductase (EC 1.5.1.34), encoded by CJJ8425_RS05180 or CJJ8425_RS05175.
- GTP + H2O -> 7,8-dihydroneopterin 3-triphosphate(4-) + Formate + H+ in the cytosol. GTP Cyclohydrolase I (EC 3.5.4.16), encoded by 360110.4.1375_1.peg.
- 6,7-dihydrobiopterin + H+ + NADPH -> NADP+ + 5,6,7,8-tetrahydrobiopterin in the cytosol. NADPH:6, 7-Dihydropteridine Oxidoreductase Ec:1.5.1.34, encoded by CJJ8425_RS05175 or CJJ8425_RS05180.

Subsystem: Tetrahydrobiopterin metabolism